One subsystem of allOutput (diCenzo-GC/S_meliloti_pSymA_swapping), a genome-scale metabolic model of an organism or community that the file does not name: 6 reactions and 8 genes.
The model file names no subsystems; reactions are grouped by the subsystem or pathway that their identifiers have in BiGG, VMH, KEGG or MetaCyc, so a group may be only a fragment of its pathway.

reaction | equation | compartment | EC | gene rule | PMID
L-Pipecolate:oxygen 1,6-oxidoreductase | O2 + L-Pipecolate -> H2O2 + delta1-Piperideine-6-L-carboxylate | cytosol | 1.5.3.7 | Annotated_BL225C.CDS.9165 | -
L-Lysine 2,3-aminomutase | L-Lysine <-> L-beta-Lysine | cytosol | 5.4.3.2 | Annotated_BL225C.CDS.10518 | -
L-Lysine carboxy-lyase | H+ + L-Lysine -> CO2 + Cadaverine | cytosol | 4.1.1.18 | Annotated_BL225C.CDS.11341 or Annotated_BL225C.CDS.9837 | -
Butanoyl-CoA:(acceptor) 2,3-oxidoreductase | NADH + H+ + Crotonyl-CoA -> NAD + Butyryl-CoA | cytosol | 1.3.1.44, 1.3.8.1 | Annotated_BL225C.CDS.11782 or Annotated_BL225C.CDS.9207 or Annotated_BL225C.CDS.11177 | -
5-Aminopentanamide amidohydrolase | H2O + 5-Aminopentanamide -> NH3 + 5-Aminopentanoate | cytosol | 3.5.1.30 | Annotated_BL225C.CDS.9454 | -
6-Amino-2-oxohexanoate cyclation | 2-Oxo-6-aminocaproate -> H2O + H+ + delta1-Piperideine-2-carboxylate | cytosol | - | unknown gene (can also be spontaneous) | -

Subsystem: Lysine degradation